MetaCyc:L-arginine biosynthesis I (via L-ornithine) in an organism or community that the file does not name
Subsystem of Model Exported from COBRA Toolbox (emilpaulitz/PCM), a genome-scale metabolic model of an organism or community that the file does not name. It holds 4 reactions and 5 genes.

1. CBP synthase, EC 6.3.5.5
   H2O, water + 2 Adenosine 5-triphosphate + Glutamine + Bicarbonate → 2 Adenosine 5-diphosphate + Orthophosphate + Glutamate + 2 H+, proton + Carbamoyl phosphate  (chloroplast)
   Genes: ATBla_1_1G36610 and ATBla_1_3G36820
   Rhea 18633, 18634; KEGG R00575; MetaNetX MNXR96485

2. 2-(Nomega-L-arginino)succinate arginine-lyase (fumarate-forming), EC 4.3.2.1
   N-(L-Arginino)succinate ⇌ L-Arginine + 2 H+, proton + Fumarate  (chloroplast)
   Genes: ATBla_1_5G19280
   Rhea 24020, 24021; KEGG R01086; MetaNetX MNXR138059

3. Carbamoyl-phosphate:L-ornithine carbamoyltransferase, EC 2.1.3.3
   L-Ornithine + Carbamoyl phosphate ⇌ Orthophosphate + L-Citrulline  (chloroplast)
   Genes: ATBla_1_1G67410
   Rhea 19513, 19514; KEGG R01398; MetaNetX MNXR102137

4. L-Citrulline:L-aspartate ligase (AMP-forming), EC 6.3.4.5
   Adenosine 5-triphosphate + Aspartate + L-Citrulline → Diphosphate, Pyrophosphate + Adenosine 5-monophosphate + N-(L-Arginino)succinate  (chloroplast)
   Genes: ATBla_1_4G31680
   Rhea 10932, 10933; KEGG R01954; MetaNetX MNXR138060

Genes: ATBla_1_5G19280, ATBla_1_1G67410, ATBla_1_4G31680, ATBla_1_1G36610, ATBla_1_3G36820